# Cardiolipin Biosynthesis CL(16:1(9Z)/16:0/22:5(4Z,7Z,10Z,13Z,16Z)/18:1(9Z)) (SMP0209683)

Organism: Homo sapiens
Category: Metabolite Pathway / Metabolic

## Description
Cardiolipin (CL) is an important component of the inner mitochondrial membrane where it constitutes about 20% of the total lipid composition. It is essential for the optimal function of numerous enzymes that are involved in mitochondrial energy metabolism (Wikipedia). Cardiolipin biosynthesis occurs mainly in the mitochondria, but there also exists an alternative synthesis route for CDP-diacylglycerol that takes place in the endoplasmic reticulum. This second route may supplement this pathway. All membrane-localized enzymes are coloured dark green in the image. First, dihydroxyacetone phosphate (or glycerone phosphate) from glycolysis is used by the cytosolic enzyme glycerol-3-phosphate dehydrogenase [NAD(+)] to synthesize sn-glycerol 3-phosphate. Second, the mitochondrial outer membrane enzyme glycerol-3-phosphate acyltransferase esterifies an acyl-group to the sn-1 position of sn-glycerol 3-phosphate to form 1-acyl-sn-glycerol 3-phosphate (lysophosphatidic acid or LPA). Third, the enzyme 1-acyl-sn-glycerol-3-phosphate acyltransferase converts LPA into phosphatidic acid (PA or 1,2-diacyl-sn-glycerol 3-phosphate) by esterifying an acyl-group to the sn-2 position of the glycerol backbone. PA is then transferred to the inner mitochondrial membrane to continue cardiolipin synthesis. Fourth, magnesium-dependent phosphatidate cytidylyltransferase catalyzes the conversion of PA into CDP-diacylglycerol. Fifth, CDP-diacylglycerol--glycerol-3-phosphate 3-phosphatidyltransferase synthesizes phosphatidylglycerophosphate (PGP). Sixth, phosphatidylglycerophosphatase and protein-tyrosine phosphatase dephosphorylates PGP to form phosphatidylglycerol (PG). Last, cardiolipin synthase catalyzes the synthesis of cardiolipin by transferring a phosphatidyl group from a second CDP-diacylglycerol to PG. It requires a divalent metal cation cofactor.

## References
PMID 16678169, PMID 21173190, PMID 22409430, PMID 18238778, PMID 16460752, PMID 24549054, PMID 7772607, PMID 14702039, PMID 17974005